filtered-Reactions.tbl (DriesClose/Validation-PaRMMoSaHN): glycine betaine degradation III
Organism: an organism or community that the file does not name
5 reactions and 3 genes.

1. L-serine ammonia-lyase, EC 4.3.1.19, 4.2.1.16
   L-Serine → Pyruvate + NH3  (cytosol)
   Genes: KDHFCO_09000 and KDHFCO_09005

2. L-Serine hydro-lyase (deaminating), EC 4.3.1.17, 4.2.1.13
   L-Serine ⇌ H2O + Dehydroalanine  (cytosol)
   Genes: KDHFCO_09000 and KDHFCO_09005

3. 2-Aminoacrylate aminohydrolase, EC 4.3.1.17, 4.2.1.13
   H2O + Dehydroalanine → Pyruvate + NH3  (cytosol)
   Genes: KDHFCO_09000 and KDHFCO_09005

4. 5,10-Methylenetetrahydrofolate:glycine hydroxymethyltransferase, EC 2.1.2.1
   H2O + Glycine + 5-10-Methylenetetrahydrofolate ⇌ L-Serine + Tetrahydrofolate  (cytosol)
   Genes: KDHFCO_02995

5. 5,10-methylenetetrahydromethanopterin:glycine hydroxymethyltransferase, EC 2.1.2.1
   L-Serine + H4MPT → H2O + Glycine + 5,10-Methylenetetrahydromethanopterin  (cytosol)
   Genes: KDHFCO_02995 Closed in the default model.

Genes: KDHFCO_09000, KDHFCO_09005, KDHFCO_02995